The Consensus Genome-Scale Metabolic Model of Yeast (hongzhonglu/digital_cell_course): Cysteine and methionine metabolism
Organism: Saccharomyces cerevisiae S288C
18 reactions and 20 genes.

1. 5'-methylthioadenosine phosphorylase (r_0075), EC 2.4.2.28
   5'-S-methyl-5'-thioadenosine + phosphate -> adenine + S-methyl-5-thio-alpha-D-ribose 1-phosphate  (cytoplasm)
   Genes: MEU1
   Evidence: PMID 14506228
   KEGG R01402; MetaNetX MNXR101745

2. 5-methylthioribose-1-phosphate isomerase (r_0087)
   S-methyl-5-thio-alpha-D-ribose 1-phosphate <-> S-methyl-5-thio-D-ribulose 1-phosphate  (cytoplasm)
   Genes: MRI1
   Evidence: PMID 14506228
   KEGG R04420; MetaNetX MNXR101759

3. 5-methylthio-5-deoxy-D-ribulose 1-phosphate dehydratase (r_0086)
   S-methyl-5-thio-D-ribulose 1-phosphate -> 5-(methylsulfanyl)-2,3-dioxopentyl phosphate + H2O  (cytoplasm)
   Genes: MDE1
   Evidence: PMID 14506228
   KEGG R07392; MetaNetX MNXR125830
   Note: MetaNetX ID curated (PR #220)

4. 2,3-diketo-5-methylthio-1-phosphopentane degradation reaction (r_0013), EC 1.13.11.54, 3.1.3.77
   5-(methylsulfanyl)-2,3-dioxopentyl phosphate + 3 H2O -> 4-methylthio-2-oxobutanoate + formate + 6 H+ + phosphate  (cytoplasm)
   Genes: UTR4 and ADI1
   Evidence: PMID 14506228

5. 2-keto-4-methylthiobutyrate transamination (r_0026)
   4-methylthio-2-oxobutanoate + L-glutamate -> 2-oxoglutarate + L-methionine  (cytoplasm)
   Genes: BAT1 or BAT2 or ARO8 or ARO9
   Evidence: PMID 14506228
   KEGG R07396; MetaNetX MNXR95923

6. 2-aminobutanoate:2-oxoglutarate aminotransferase (r_4355), EC 2.6.1.42
   2-oxobutanoate + L-glutamate <-> 2-oxoglutarate + 2-aminobutanoate  (cytoplasm)
   KEGG R10991; MetaNetX MNXR103594
   Note: added after the Biolog update (PR #149); 2-aminobutanoate_N Source

7. methionine adenosyltransferase (r_0726), EC 2.5.1.6
   ATP + H2O + L-methionine -> diphosphate + phosphate + S-adenosyl-L-methionine  (cytoplasm)
   Genes: SAM2 or SAM1
   Evidence: PMID 194884
   KEGG R00177; MetaNetX MNXR101407

8. N-Acyl-Aliphatic-L-Amino Acid Amidohydrolase (r_4397), EC 3.5.1.14
   H2O + N(alpha)-acetyl-L-methionine <-> acetate + L-methionine  (cytoplasm)
   MetaNetX MNXR103709
   Note: added after the Biolog update (PR #149); N(alpha)-acetyl-L-methionine_S Source

9. adenosylhomocysteinase (r_0144), EC 3.3.1.1
   H2O + S-adenosyl-L-homocysteine -> adenosine + L-homocysteine  (cytoplasm)
   Genes: SAH1
   Evidence: PMID 15556636
   KEGG R00192; MetaNetX MNXR95492

10. methionine synthase (r_0727), EC 2.1.1.14
   5-methyltetrahydrofolate + L-homocysteine -> L-methionine + THF  (cytoplasm)
   Genes: MET6
   Evidence: PMID 16083849
   KEGG R00946; MetaNetX MNXR101481
   Note: model.S(601,584) curated (PR #222)

11. Iron sulfur cluster assembly protein 2, mitochondrial (Iron sulfur cluster scaffold protein 2) (r_4325)
   S-sulfanyl-[L-cysteine desulfurase] + [disordered-form [Fe-S] cluster scaffold protein] -> S-sulfanyl-[cysteine desulfurase]-[disordered-form scaffold protein] complex  (mitochondrion)
   Genes: ISU2 or ISU1
   Note: added after new annotation (PR #142)

12. 3-Sulfino-L-alanine 4-carboxy-lyase (r_4374), EC 3.13.1.-
   H2O + 3-sulfino-L-alanine -> H+ + L-alanine + sulphite  (cytoplasm)
   KEGG R00863; MetaNetX MNXR123155
   Note: added after the Biolog update (PR #149); rhea:28278;3-sulfino-L-alanine_S Source | model.S(601,3735) curated (PR #222)

13. Amino-Acid N-Acetyltransferase (r_4380)
   CoA + H+ + N-acetyl-L-cysteine <-> acetyl-CoA + L-cysteine  (cytoplasm)
   MetaNetX MNXR103637
   Note: added after the Biolog update (PR #149); bigg:RE2223M;N-acetyl-L-cysteine_S Source

14. homoserine O-trans-acetylase (r_0549), EC 2.3.1.31
   acetyl-CoA + L-homoserine -> CoA + O-acetyl-L-homoserine  (cytoplasm)
   Genes: MET2
   Evidence: PMID 16232856
   KEGG R01776; MetaNetX MNXR100736

15. O-acetylhomoserine (thiol)-lyase (r_0813), EC 2.5.1.47, 2.5.1.49
   hydrogen sulfide + O-acetyl-L-homoserine -> acetate + L-homocysteine  (cytoplasm)
   Genes: MET17
   Evidence: PMID 15042590
   KEGG R01287; MetaNetX MNXR95631
   Note: model.S(601,655) curated (PR #222)

16. O-succinylhomoserine lyase (L-cysteine) (r_0815), EC 4.4.1.1
   L-cysteine + O-succinyl-L-homoserine <-> H+ + L-cystathionine + succinate  (cytoplasm)
   Genes: HSU1 or YML082W or CYS3
   Evidence: PMID 8511969
   KEGG R03260; MetaNetX MNXR104380

17. cystathionine g-lyase (r_0310), EC 4.4.1.1
   H2O + L-cystathionine -> 2-oxobutanoate + ammonium + L-cysteine  (cytoplasm)
   Genes: CYS3
   Evidence: PMID 1577698
   KEGG R01001; MetaNetX MNXR97012

18. L-cysteate bisulfite-lyase (deaminating) (r_4411), EC 4.4.1.25
   H2O + L-cysteate -> ammonium + H+ + pyruvate + sulphite  (cytoplasm)
   KEGG R07634; MetaNetX MNXR111236
   Note: added after the Biolog update (PR #149); rhea:13441;L-cysteate_S Source | model.S(601,3772) curated (PR #222)

Genes: UTR4, ADI1, BAT1, BAT2, ARO8, ARO9, MEU1, MDE1, MRI1, SAH1, CYS3, MET2, SAM2, SAM1, MET6, MET17, HSU1, YML082W, ISU2, ISU1